Path2Models BMID000000142368: Polyketide sugar unit biosynthesis
Organism: Streptococcus dysgalactiae subsp. equisimilis RE378
3 reactions and 3 genes.
The model assigns no subsystems; reactions are grouped by the KEGG pathway of their KEGG reaction, so a group may be only a fragment of its pathway. Arrows are two-way because the pipeline did not curate directions.

reaction | equation | compartment | EC | gene rule | PMID
dTDP-4-dehydro-6-deoxy-D-glucose 3,5-epimerase | dTDP-4-dehydro-6-deoxy-L-mannose(2-) <-> dTDP-4-dehydro-6-deoxy-alpha-D-glucose | intracellular | 5.1.3.13 | GGS_1154 | -
dTDPglucose 4,6-hydro-lyase | H2O + dTDP-4-dehydro-6-deoxy-alpha-D-glucose <-> dTDP-alpha-D-glucose | intracellular | 4.2.1.46 | GGS_1153 | -
dTTP:alpha-D-glucose-1-phosphate thymidylyltransferase | H(+) + diphosphate(3-) + dTDP-alpha-D-glucose <-> H(+) + dTTP(3-) + alpha-D-glucose 1-phosphate(2-) | intracellular | 2.7.7.24, 2.7.7.33 | GGS_1155 | -

Genes: GGS_1154, GGS_1153, GGS_1155